Organism: Escherichia coli K-12
Category: Metabolite Pathway / Metabolic

Description
Phospholipids are membrane components in E. coli. The major phospholipids of E. coli are phosphatidylethanolamine, phosphatidylglycerol, and cardiolipin. All phospholipids contain sn-glycerol-3-phosphate esterified with fatty acids at the sn-1 and sn-2 positions. The reaction starts from a glycerone phosphate (dihydroxyacetone phosphate) produced in glycolysis. The glycerone phosphate is transformed into an sn-glycerol 3-phosphate (glycerol 3 phosphate) by NADPH-driven glycerol-3-phosphate dehydrogenase. sn-Glycerol 3-phosphate is transformed to a 1-acyl-sn-glycerol 3-phosphate (lysophosphatidic acid). This can be achieved by an sn-glycerol-3-phosphate acyltransferase that interacts either with a long-chain acyl-CoA or with an acyl-[acp]. The 1-acyl-sn-glycerol 3-phosphate is transformed into a 1,2-diacyl-sn-glycerol 3-phosphate (phosphatidic acid) through a 1-acylglycerol-3-phosphate O-acyltransferase. This compound is then converted into a CPD-diacylglycerol through a CTP phosphatidate cytididyltransferase. CPD-diacylglycerol can be transformed either into an L-1-phosphatidylserine or an L-1-phosphatidylglycerol-phosphate through a phosphatidylserine synthase or a phosphatidylglycerophosphate synthase, respectively. The L-1-phosphatidylserine transforms into L-1-phosphatidylethanolamine through a phosphatidylserine decarboxylase. On the other hand, L-1-phosphatidylglycerol-phosphate gets transformed into an L-1-phosphatidyl-glycerol through a phosphatidylglycerophosphatase. These 2 products combine to produce a cardiolipin and an ethanolamine. The L-1 phosphatidyl-glycerol can also interact with cardiolipin synthase resulting in a glycerol and a cardiolipin.

References
PMID 8041620, PMID 9278503, PMID 16738553, PMID 10074094, PMID 6251087, PMID 6997313, PMID 1557036, PMID 2995358, PMID 2002065, PMID 9205837, PMID 3042771, PMID 7610040, PMID 3003065, PMID 8195097, PMID 9097040, PMID 2846511, PMID 8940025

Pathway: Cardiolipin Biosynthesis CL(15:0cyclo/14:0(3-OH)/15:0cyclo/14:0(3-OH)) (SMP0672625)